A KEGG organism pathway
Organism: Rhodococcus sp. W8901 (Prokaryotes > Bacteria > Actinomycetota > Rhodococcus)
Genes are placed on KEGG's reference pathway by orthology. The organism may not use every step.
Only part of this genome's gene assignments is listed here.

Reactions
* D-Glutamine => D-Glutamate. D-Glutamine + H2O <=> D-Glutamate + Ammonia (R01579, EC 3.5.1.2). Catalysed by glutaminase: glsA (HUN07_11685); phosphoribosylformylglycinamidine synthase subunit PurQ / glutaminase: purQ (HUN07_05105).
* D-Glutamate => UDP-N-acetylmuramoyl-L-alanyl-D-glutamate. ATP + UDP-N-acetylmuramoyl-L-alanine + D-Glutamate <=> ADP + Orthophosphate + UDP-N-acetylmuramoyl-L-alanyl-D-glutamate (R02783, EC 6.3.2.9). Catalysed by UDP-N-acetylmuramoylalanine--D-glutamate ligase: HUN07_16135.
* meso-2,6-Diaminoheptanedioate => L-Lysine. meso-2,6-Diaminoheptanedioate <=> L-Lysine + CO2 (R00451, EC 4.1.1.20). Catalysed by diaminopimelate decarboxylase: lysA (HUN07_10100), lysA (HUN07_17740).

The pathway described above: D-Amino acid metabolism - Rhodococcus sp. W8901
KEGG pathway rhwq00470
Class: Metabolism > Metabolism of other amino acids
